Model Exported from COBRA Toolbox (emilpaulitz/PCM): Lightreactions
Organism: an organism or community that the file does not name
7 reactions and 85 genes.

- H2O, water + Adenosine 5-triphosphate → Adenosine 5-diphosphate + Orthophosphate + H+, proton in the chloroplast. ATP phosphohydrolase (EC 3.6.1.5, 3.6.1.8, 3.6.1.15, 3.6.1.-, 7.1.2.2), encoded by ATKyr_1_1G28600 and ATKyr_1_5G64840.
- Adenosine 5-diphosphate [chloroplast] + Orthophosphate [chloroplast] + 4 H+, proton [thylakoidLumen] ⇌ H2O, water [chloroplast] + Adenosine 5-triphosphate [chloroplast] + 3 H+, proton [chloroplast]. ATPase_h (EC 3.6.3.14), encoded by ATKyr_1_CG10150 and AtCg00130 and ATKyr_1_CG10160 and AtCg00150 and (ATKyr_1_CG10250 or ATKyr_1_CG10370 or ATKyr_1_CG10490) and (ATKyr_1_CG10380 or ATKyr_1_CG10500 or ATKyr_1_CG10590). Rhea 13065, 13066; KEGG R00086; MetaNetX MNXR153054.
- 2 H2O, water [chloroplast] + 4 H+, proton [chloroplast] + 4 Photon [chloroplast] + 2 Plastoquinone-9 [chloroplast] → O2, oxygen [chloroplast] + 2 Plastoquinol-9 [chloroplast] + 4 H+, proton [thylakoidLumen]. photosystem II (EC 1.10.3.9), encoded by ((ATKyr_1_CG10140 or ATKyr_1_CG10730 or ATKyr_1_CG10970) and AtCg00070 and AtCg00080 and AtCg00220 and AtCg00270 and ATKyr_1_CG10300 and AtCg00300 and AtCg00550 and AtCg00560 and AtCg00570 and AtCg00580 and (ATKyr_1_CG10550 or ATKyr_1_CG10640) and AtCg00690 and AtCg00700 and AtCg00710 and ATKyr_1_1G15540 and ATKyr_1_1G42720 and ATKyr_1_1G60440 and ATKyr_1_1G71230 and ATKyr_1_2G15450 and ATKyr_1_2G31120 and ATKyr_1_3G30320 and (ATKyr_1_3G46090 or ATKyr_1_5G65200) and ATKyr_1_4G14320) or ((ATKyr_1_CG10140 or ATKyr_1_CG10730 or ATKyr_1_CG10970) and AtCg00070 and AtCg00080 and AtCg00220 and AtCg00270 and ATKyr_1_CG10300 and AtCg00300 and AtCg00550 and AtCg00560 and AtCg00570 and AtCg00580 and (ATKyr_1_CG10550 or ATKyr_1_CG10640) and AtCg00690 and AtCg00700 and AtCg00710 and ATKyr_1_1G15540 and ATKyr_1_1G42720 and ATKyr_1_1G60440 and ATKyr_1_1G71230 and ATKyr_1_2G15450 and ATKyr_1_2G31120 and ATKyr_1_3G30320 and (ATKyr_1_3G46090 or ATKyr_1_5G65200) and ATKyr_1_4G28660) or ((ATKyr_1_CG10140 or ATKyr_1_CG10730 or ATKyr_1_CG10970) and AtCg00070 and AtCg00080 and AtCg00220 and AtCg00270 and ATKyr_1_CG10300 and AtCg00300 and AtCg00550 and AtCg00560 and AtCg00570 and AtCg00580 and (ATKyr_1_CG10550 or ATKyr_1_CG10640) and AtCg00690 and AtCg00700 and AtCg00710 and ATKyr_1_1G15540 and ATKyr_1_1G42720 and ATKyr_1_1G60440 and ATKyr_1_1G71230 and ATKyr_1_2G15450 and ATKyr_1_2G31120 and ATKyr_1_3G30320 and ATKyr_1_4G14320 and (ATKyr_1_3G46090 or ATKyr_1_5G65200)) or ((ATKyr_1_CG10140 or ATKyr_1_CG10730 or ATKyr_1_CG10970) and AtCg00070 and AtCg00080 and AtCg00220 and AtCg00270 and ATKyr_1_CG10300 and AtCg00300 and AtCg00550 and AtCg00560 and AtCg00570 and AtCg00580 and (ATKyr_1_CG10550 or ATKyr_1_CG10640) and AtCg00690 and AtCg00700 and AtCg00710 and ATKyr_1_1G15540 and ATKyr_1_1G42720 and ATKyr_1_1G60440 and ATKyr_1_1G71230 and ATKyr_1_2G15450 and ATKyr_1_2G31120 and ATKyr_1_3G30320 and ATKyr_1_4G28660 and (ATKyr_1_3G46090 or ATKyr_1_5G65200)). KEGG R09503; MetaNetX MNXR112923.
- 2 H+, proton [chloroplast] + 2 Oxidized plastocyanin [chloroplast] + Plastoquinol-9 [chloroplast] → 2 Reduced plastocyanin [chloroplast] + Plastoquinone-9 [chloroplast] + 4 H+, proton [thylakoidLumen]. Plastoquinol:oxidized-plastocyanin oxidoreductase (EC 7.1.1.6), encoded by ATKyr_1_4G13760. KEGG R08409.
- Oxidized ferredoxin + Photon + Reduced plastocyanin → Reduced ferredoxin + Oxidized plastocyanin in the chloroplast. photosystem I (EC 1.97.1.12), encoded by ((ATKyr_1_CG10210 or ATKyr_1_CG10320 or ATKyr_1_CG10420) and (ATKyr_1_CG10220 or ATKyr_1_CG10330 or ATKyr_1_CG10440) and AtCg00510 and AtCg00630 and AtCg01060 and (ATKyr_1_1G12040 or ATKyr_1_4G13240) and ATKyr_1_1G17200 and ATKyr_1_1G37080 and ATKyr_1_1G37990 and (ATKyr_1_1G47750 or ATKyr_1_3G25330) and ATKyr_1_1G51000 and ATKyr_1_2G21530 and ATKyr_1_2G47170 and ATKyr_1_4G19940 and ATKyr_1_5G62610) or ((ATKyr_1_CG10210 or ATKyr_1_CG10320 or ATKyr_1_CG10420) and (ATKyr_1_CG10220 or ATKyr_1_CG10330 or ATKyr_1_CG10440) and AtCg00510 and AtCg00630 and AtCg01060 and (ATKyr_1_1G12040 or ATKyr_1_4G13240) and ATKyr_1_1G17200 and ATKyr_1_1G37080 and ATKyr_1_1G37990 and ATKyr_1_1G51000 and ATKyr_1_2G21530 and ATKyr_1_2G47170 and (ATKyr_1_1G47750 or ATKyr_1_3G25330) and ATKyr_1_4G19940 and ATKyr_1_5G62610) or ((ATKyr_1_CG10210 or ATKyr_1_CG10320 or ATKyr_1_CG10420) and (ATKyr_1_CG10220 or ATKyr_1_CG10330 or ATKyr_1_CG10440) and AtCg00510 and AtCg00630 and AtCg01060 and (ATKyr_1_1G12040 or ATKyr_1_4G13240) and ATKyr_1_1G17200 and ATKyr_1_1G37080 and ATKyr_1_1G37990 and (ATKyr_1_1G47750 or ATKyr_1_3G25330) and ATKyr_1_1G51000 and ATKyr_1_2G47170 and ATKyr_1_4G19940 and ATKyr_1_4G36100 and ATKyr_1_5G62610) or ((ATKyr_1_CG10210 or ATKyr_1_CG10320 or ATKyr_1_CG10420) and (ATKyr_1_CG10220 or ATKyr_1_CG10330 or ATKyr_1_CG10440) and AtCg00510 and AtCg00630 and AtCg01060 and ATKyr_1_1G17200 and ATKyr_1_1G37080 and ATKyr_1_1G37990 and (ATKyr_1_1G47750 or ATKyr_1_3G25330) and ATKyr_1_1G51000 and ATKyr_1_2G21530 and ATKyr_1_2G47170 and (ATKyr_1_1G12040 or ATKyr_1_4G13240) and ATKyr_1_4G19940 and ATKyr_1_5G62610) or ((ATKyr_1_CG10210 or ATKyr_1_CG10320 or ATKyr_1_CG10420) and (ATKyr_1_CG10220 or ATKyr_1_CG10330 or ATKyr_1_CG10440) and AtCg00510 and AtCg00630 and AtCg01060 and (ATKyr_1_1G12040 or ATKyr_1_4G13240) and ATKyr_1_1G17200 and ATKyr_1_1G37080 and ATKyr_1_1G37990 and ATKyr_1_1G51000 and ATKyr_1_2G47170 and (ATKyr_1_1G47750 or ATKyr_1_3G25330) and ATKyr_1_4G19940 and ATKyr_1_4G36100 and ATKyr_1_5G62610) or ((ATKyr_1_CG10210 or ATKyr_1_CG10320 or ATKyr_1_CG10420) and (ATKyr_1_CG10220 or ATKyr_1_CG10330 or ATKyr_1_CG10440) and AtCg00510 and AtCg00630 and AtCg01060 and ATKyr_1_1G17200 and ATKyr_1_1G37080 and ATKyr_1_1G37990 and ATKyr_1_1G51000 and ATKyr_1_2G21530 and ATKyr_1_2G47170 and (ATKyr_1_1G47750 or ATKyr_1_3G25330) and (ATKyr_1_1G12040 or ATKyr_1_4G13240) and ATKyr_1_4G19940 and ATKyr_1_5G62610) or ((ATKyr_1_CG10210 or ATKyr_1_CG10320 or ATKyr_1_CG10420) and (ATKyr_1_CG10220 or ATKyr_1_CG10330 or ATKyr_1_CG10440) and AtCg00510 and AtCg00630 and AtCg01060 and ATKyr_1_1G17200 and ATKyr_1_1G37080 and ATKyr_1_1G37990 and (ATKyr_1_1G47750 or ATKyr_1_3G25330) and ATKyr_1_1G51000 and ATKyr_1_2G47170 and (ATKyr_1_1G12040 or ATKyr_1_4G13240) and ATKyr_1_4G19940 and ATKyr_1_4G36100 and ATKyr_1_5G62610) or ((ATKyr_1_CG10210 or ATKyr_1_CG10320 or ATKyr_1_CG10420) and (ATKyr_1_CG10220 or ATKyr_1_CG10330 or ATKyr_1_CG10440) and AtCg00510 and AtCg00630 and AtCg01060 and ATKyr_1_1G17200 and ATKyr_1_1G37080 and ATKyr_1_1G37990 and ATKyr_1_1G51000 and ATKyr_1_2G47170 and (ATKyr_1_1G47750 or ATKyr_1_3G25330) and (ATKyr_1_1G12040 or ATKyr_1_4G13240) and ATKyr_1_4G19940 and ATKyr_1_4G36100 and ATKyr_1_5G62610). KEGG R09542; MetaNetX MNXR112961.
- NADP+ + H+, proton + 2 Reduced ferredoxin ⇌ NADPH + 2 Oxidized ferredoxin in the chloroplast. Ferredoxin:NADP+ oxidoreductase (EC 1.18.1.2), encoded by ATKyr_1_1G28600 and ATKyr_1_5G64840. KEGG R01195; MetaNetX MNXR99609.
- 6 H+, proton [chloroplast] + 2 Reduced ferredoxin [chloroplast] + Plastoquinone-9 [chloroplast] → 2 Oxidized ferredoxin [chloroplast] + Plastoquinol-9 [chloroplast] + 4 H+, proton [thylakoidLumen]. ferredoxin---quinone oxidoreductase (H+-translocating); NDH-1L complex; 7.1.1.10 (EC 7.1.1.-), encoded by ATKyr_1_1G22980 or ATKyr_1_1G24790 or ATKyr_1_1G27440 or ATKyr_1_1G63330 or ATKyr_1_1G67200 or ATKyr_1_2G39850 or ATKyr_1_3G10510 or ATKyr_1_3G25450 or ATKyr_1_4G45200 or ATKyr_1_4G46940 or ATKyr_1_5G20930 or ATKyr_1_5G42970 or ATKyr_1_5G57060 or ATKyr_1_CG10010 or ATKyr_1_CG10240 or ATKyr_1_CG10350 or ATKyr_1_CG10360 or ATKyr_1_CG10470 or ATKyr_1_CG10480 or ATKyr_1_CG10880 or ATKyr_1_CG10930. 10.7554/eLife.49305

Genes: ATKyr_1_1G28600, ATKyr_1_5G64840, ATKyr_1_4G13760, ATKyr_1_CG10150, AtCg00130, ATKyr_1_CG10160, AtCg00150, ATKyr_1_CG10250, ATKyr_1_CG10370, ATKyr_1_CG10490, ATKyr_1_CG10380, ATKyr_1_CG10500, ATKyr_1_CG10590, ATKyr_1_CG10210, ATKyr_1_CG10320, ATKyr_1_CG10420, ATKyr_1_CG10220, ATKyr_1_CG10330, ATKyr_1_CG10440, AtCg00510, AtCg00630, AtCg01060, ATKyr_1_1G12040, ATKyr_1_4G13240, ATKyr_1_1G17200, ATKyr_1_1G37080, ATKyr_1_1G37990, ATKyr_1_1G47750, ATKyr_1_3G25330, ATKyr_1_1G51000, ATKyr_1_2G21530, ATKyr_1_2G47170, ATKyr_1_4G19940, ATKyr_1_5G62610, ATKyr_1_4G36100, ATKyr_1_CG10140, ATKyr_1_CG10730, ATKyr_1_CG10970, AtCg00070, AtCg00080, AtCg00220, AtCg00270, ATKyr_1_CG10300, AtCg00300, AtCg00550, AtCg00560, AtCg00570, AtCg00580, ATKyr_1_CG10550, ATKyr_1_CG10640, AtCg00690, AtCg00700, AtCg00710, ATKyr_1_1G15540, ATKyr_1_1G42720, ATKyr_1_1G60440, ATKyr_1_1G71230, ATKyr_1_2G15450, ATKyr_1_2G31120, ATKyr_1_3G30320, ATKyr_1_3G46090, ATKyr_1_5G65200, ATKyr_1_4G14320, ATKyr_1_4G28660, ATKyr_1_1G22980, ATKyr_1_1G24790, ATKyr_1_1G27440, ATKyr_1_1G63330, ATKyr_1_1G67200, ATKyr_1_2G39850, ATKyr_1_3G10510, ATKyr_1_3G25450, ATKyr_1_4G45200, ATKyr_1_4G46940, ATKyr_1_5G20930, ATKyr_1_5G42970, ATKyr_1_5G57060, ATKyr_1_CG10010, ATKyr_1_CG10240, ATKyr_1_CG10350, ATKyr_1_CG10360, ATKyr_1_CG10470, ATKyr_1_CG10480, ATKyr_1_CG10880, ATKyr_1_CG10930